Pathway: Sulfur cycle - Halodesulfurarchaeum formicicum HTSR1
KEGG pathway halh01320
Organism: Halodesulfurarchaeum formicicum HTSR1 (Prokaryotes > Archaea > Methanobacteriota > Halodesulfurarchaeum)
The steps and any description are KEGG's general ones. This genome's genes are matched to them by orthology.
Class: Pathway map

Sulfur is one of the six most common chemical elements CHNOPS that constitute living organisms. This map shows a biogeochemical cycle of sulfur compounds and how different microorganisms are responsible for chemical transformations under different environments including atmospheric, hydrospheric and lithospheric environments. Details of chemical reactions and responsible enzymes are shown in map00920 for Sulfur metabolism. Here chemical transformations are represented by KEGG modules, including sulfur reduction from elemental sulfur to hydrogen sulfide by sulfur-reducing bacteria and archaea, sulfide oxidation from hydrogen sulfide to elemental sulfur by sulfur-oxidizing phototrophs, sulfur oxidataion from thiosulfate to sulfate by sulfur-oxidizing chemotrophs, dissimilatory sulfate reduction by sulfate-reducing bacteria and archaea, and assimilatory sulfate reduction by both prokaryotes and eukaryotes excluding animals.

Reactions
  3'-Phosphoadenylyl sulfate => Sulfite. Thioredoxin + 3'-Phosphoadenylyl sulfate <=> Thioredoxin disulfide + Sulfite + Adenosine 3',5'-bisphosphate (R02021, EC 1.8.4.8). Catalysed by phosphoadenosine phosphosulfate reductase: HTSR_0964.
  Thiosulfate => Sulfate. Thiosulfate + 5 H2O + 8 Ferricytochrome c <=> 2 Sulfate + 8 Ferrocytochrome c + 10 H+ (R10151). Catalysed by S-sulfosulfanyl-L-cysteine sulfohydrolase: HTSR_0708.
  Hydrogen sulfide => L-Cysteine. O-Acetyl-L-serine + Hydrogen sulfide <=> L-Cysteine + Acetate (R00897, EC 2.5.1.47). Catalysed by cysteine synthase: cysK (HTSR_1258), cysK2 (HTSR_1625).

Other genes on the map
  HTSR_0719: DoxX family protein [K16937; EC 1.8.5.2]

Modules complete in this genome
  Cysteine biosynthesis, serine => cysteine (M00021)
